Genome-scale model of Yarrowia lipolytica W29 (yhong075-sketch/iyali26_gem): Valine, leucine and isoleucine degradation
Organism: Yarrowia lipolytica
19 reactions and 16 genes.

reaction | equation | compartment | EC | gene rule | PMID
R1968: 4-methyl-2-oxopentanoate dehydrogenase | NAD + CoA + 4-methyl-2-oxopentanoate => NADH + CO2 + 3-methylbutanoyl-CoA | mitochondria | 1.2.1.- | COBRAProtein979 [YALI1D11159g] and COBRAProtein981 [YALI1F07630g] and COBRAProtein386 [YALI1D26360g] and COBRAProtein980 [YALI1D30866g] | -
R1971: 3-methylbutanoyl-CoA dehydrogenase; | FAD + 3-methylbutanoyl-CoA => FADH2 + 3-methylcrotonyl-CoA | mitochondria | 1.3.8.4 | COBRAProtein982 [YALI0D12573g] | -
R1972: 3-methylcrotonyl-CoA carboxylase | ATP + bicarbonate + 3-methylcrotonyl-CoA + H+_p+1 => phosphate + ADP + 3-methylglutaconyl-CoA | mitochondria | 6.4.1.4 | COBRAProtein152 [YALI1B19217g] | -
R1973: 3-methylglutaconyl-CoA dehydratase | H2O + 3-methylglutaconyl-CoA => 3-hydroxy-3-methylglutaryl-CoA | mitochondria | 4.2.1.18 | - | -
R1969: 3-methyl-2-oxopentanoate dehydrogenase | NAD + 3-methyl-2-oxobutanoate + CoA => NADH + CO2 + 2-methylpropanoyl-CoA | mitochondria | 1.2.1.-, 1.8.1.4, 1.2.4.4, 2.3.1.168, 1.2.1.25 | COBRAProtein979 [YALI1D11159g] and COBRAProtein981 [YALI1F07630g] and COBRAProtein386 [YALI1D26360g] and COBRAProtein980 [YALI1D30866g] | -
R1970: (S)3-methyl-2-oxopentanoate dehydrogenase | NAD + CoA + (S)-3-methyl-2-oxopentanoate + H+_p+1 => NADH + CO2 + (S)-2-methylbutanoyl-CoA | mitochondria | 1.2.1.- | COBRAProtein979 [YALI1D11159g] and COBRAProtein981 [YALI1F07630g] and COBRAProtein386 [YALI1D26360g] and COBRAProtein980 [YALI1D30866g] | -
R2117: 2-methylpropanoyl-CoA:(acceptor) 2,3-oxidoreductase | FAD [cytoplasm] + 2-Methylpropanoyl-CoA [cytoplasm] <=> FADH2 [mitochondria] + 2-Methylprop-2-enoyl-CoA [cytoplasm] | several | 1.3.8.7, 1.3.8.1, 1.3.8.5, 1.3.99.- | YALI1_D19252g [YALI1D19252g] | -
R2116: (S)-3-Hydroxyisobutyryl-CoA hydro-lyase | H2O + 2-Methylprop-2-enoyl-CoA => (S)-3-Hydroxyisobutyryl-CoA | cytoplasm | 4.2.1.17 | COBRAProtein891 [YALI1B14044g] | -
R2115: (S)-3-Hydroxyisobutyryl-CoA hydrolase | H2O + (S)-3-Hydroxyisobutyryl-CoA => H+_p+1 + CoA + (S)-3-Hydroxyisobutyrate | cytoplasm | 3.1.2.4 | - | -
R2082: 3-Methylbutanoyl-CoA:(acceptor) 2,3-oxidoreductase | FAD + 3-Methylbutanoyl-CoA + 4 H+_p+1 => FADH2 + 3-Methylcrotonyl-CoA | cytoplasm | 1.3.8.7, 1.3.8.4, 1.3.99.3, 1.3.99.10 | COBRAProtein1003 [YALI1E15555g] | -
R2114: 3-Hydroxy-2-methylpropanoate:NAD+ oxidoreductase | NAD + (S)-3-Hydroxyisobutyrate => H+_p+1 + NADH + (S)-Methylmalonate semialdehyde | cytoplasm | 1.1.1.291, 1.1.1.31, 1.1.1.35 | COBRAProtein1018 [YALI1F03883g] | -
R2074: (S)-Methylmalonate semialdehyde:NAD+ oxidoreductase | H2O + NAD + (S)-Methylmalonate semialdehyde => NADH + Methylmalonate | cytoplasm | 1.2.1.3 | COBRAProtein948 [YALI1B02194g] or COBRAProtein145 [YALI1C04093g] or COBRAProtein147 [YALI1E00588g] or COBRAProtein950 [YALI1F31215g] | -
R2076: NO NAME | CoA + Methylmalonate => 3 H+_p+1 + H2O + (R)-Methylmalonyl-CoA | cytoplasm | - | - | -
R2075: (R)-Methylmalonyl-CoA CoA-carbonylmutase | (R)-Methylmalonyl-CoA => Succinyl-CoA | cytoplasm | 5.4.99.2 | - | -
R2281: (S)3-methyl-2-oxopentanoate | CoA + (S)-3-methyl-2-oxopentanoate => CO2 + m2057 | cytoplasm | - | COBRAProtein979 [YALI1D11159g] and COBRAProtein981 [YALI1F07630g] and COBRAProtein386 [YALI1D26360g] and COBRAProtein980 [YALI1D30866g] | -
R2282: (S)-2-methylbutanoyl-CoA:acceptor 2,3-oxidoreductase | m2057 <=> m2058 | cytoplasm | 1.3.8.7, 1.3.8.1, 1.3.8.5 | YALI1_D19252g [YALI1D19252g] | -
R2283: (2S,3S)-3-Hydroxy-2-methylbutanoyl-CoA hydro-liase | H2O + m2058 => m2059 | cytoplasm | 4.2.1.17, 4.2.1.150 | COBRAProtein1058 [YALI0B10406g] | -
R2284: (2S,3S)-3-hydroxy-2-methylbutanoyl-CoA:NAD+ oxidoreductase | NAD + m2059 => NADH + m2060 | cytoplasm | 1.1.1.35 | - | -
R2285: Acetyl-CoA:propanoyl-CoA 2-C-acetyltransferase; 2-methylacetoacetyl-CoA thiolase | CoA + m2060 => acetyl-CoA + Propanoyl-CoA | cytoplasm | - | COBRAProtein1059 [YALI0E18568g] | -